# Cardiolipin Biosynthesis CL(10:0/12:0/25:0/a-25:0) (SMP0176672, PW178364)

Organism: Homo sapiens
Category: Metabolic

## Summary
Cardiolipin (CL) is an important component of the inner mitochondrial membrane where it constitutes about 20% of the total lipid composition. It is essential for the optimal function of numerous enzymes that are involved in mitochondrial energy metabolism (Wikipedia). Cardiolipin biosynthesis occurs mainly in the mitochondria, but there also exists an alternative synthesis route for CDP-diacylglycerol that takes place in the endoplasmic reticulum. This second route may supplement this pathway. All membrane-localized enzymes are coloured dark green in the image. First, dihydroxyacetone phosphate (or glycerone phosphate) from glycolysis is used by the cytosolic enzyme glycerol-3-phosphate dehydrogenase [NAD(+)] to synthesize sn-glycerol 3-phosphate. Second, the mitochondrial outer membrane enzyme glycerol-3-phosphate acyltransferase esterifies an acyl-group to the sn-1 position of sn-glycerol 3-phosphate to form 1-acyl-sn-glycerol 3-phosphate (lysophosphatidic acid or LPA). Third, the enzyme 1-acyl-sn-glycerol-3-phosphate acyltransferase converts LPA into phosphatidic acid (PA or 1,2-diacyl-sn-glycerol 3-phosphate) by esterifying an acyl-group to the sn-2 position of the glycerol backbone. PA is then transferred to the inner mitochondrial membrane to continue cardiolipin synthesis. Fourth, magnesium-dependent phosphatidate cytidylyltransferase catalyzes the conversion of PA into CDP-diacylglycerol. Fifth, CDP-diacylglycerol--glycerol-3-phosphate 3-phosphatidyltransferase synthesizes phosphatidylglycerophosphate (PGP). Sixth, phosphatidylglycerophosphatase and protein-tyrosine phosphatase dephosphorylates PGP to form phosphatidylglycerol (PG). Last, cardiolipin synthase catalyzes the synthesis of cardiolipin by transferring a phosphatidyl group from a second CDP-diacylglycerol to PG. It requires a divalent metal cation cofactor.

## References
PMID 16678169, PMID 21173190, PMID 22409430, PMID 18238778, PMID 16460752, PMID 24549054, PMID 7772607, PMID 14702039, PMID 17974005